phospholipid remodeling (phosphatidate, yeast) in an organism or community that the file does not name
Subsystem of L_lactis_310 (DriesClose/Validation-PaRMMoSaHN), a genome-scale metabolic model of an organism or community that the file does not name. It holds 17 reactions and 1 gene.

1. Acyl-CoA:2-acyl-sn-glycerol-3-phosphate O-acyltransferase, EC 2.3.1.51
   Acyl-CoA + 2-Acyl-sn-glycerol 3-phosphate => H+ + CoA + 1,2-diacyl-sn-glycerol 3-phosphate  (cytosol)
   Genes: MAHDIM_00875
   KEGG R02242; MetaNetX MNXR107401

2. 1-tetradecanoyl-sn-glycerol 3-phosphate O-acyltransferase (n-C12:0), EC 2.3.1.51
   H+ + Dodecanoyl-ACP + 1-dodecanoyl-sn-glycerol 3-phosphate => ACP + 1,2-didodecanoyl-sn-glycerol 3-phosphate  (cytosol)
   Genes: MAHDIM_00875

3. 1-tetradecanoyl-sn-glycerol 3-phosphate O-acyltransferase (n-C14:0), EC 2.3.1.51
   H+ + Myristoyl-ACP + 1-tetradecanoyl-sn-glycerol 3-phosphate <=> ACP + 1,2-ditetradecanoyl-sn-glycerol 3-phosphate  (cytosol)
   Genes: MAHDIM_00875
   MetaNetX MNXR120588

4. 1-tetradec-7-enoyl-sn-glycerol 3-phosphate O-acyltransferase (n-C14:1), EC 2.3.1.51
   Tetradecenoyl-ACP + 1-tetradec-7-enoyl-sn-glycerol 3-phosphate => ACP + 1,2-ditetradec-7-enoyl-sn-glycerol 3-phosphate  (cytosol)
   Genes: MAHDIM_00875

5. 1-hexadecanoyl-sn-glycerol 3-phosphate O-acyltransferase (n-C16:0), EC 2.3.1.51
   Palmitoyl-ACP + 1-hexadecanoyl-sn-glycerol 3-phosphate => ACP + 1,2-dihexadecanoyl-sn-glycerol 3-phosphate  (cytosol)
   Genes: MAHDIM_00875

6. 1-hexadec-7-enoyl-sn-glycerol 3-phosphate O-acyltransferase (n-C16:1), EC 2.3.1.51
   Hexadecenoyl-ACP + 1-hexadec-9-enoyl-sn-glycerol 3-phosphate => ACP + 1,2-dihexadec-9-enoyl-sn-glycerol 3-phosphate  (cytosol)
   Genes: MAHDIM_00875

7. 1-octadecanoyl-sn-glycerol 3-phosphate O-acyltransferase (n-C18:0), EC 2.3.1.51
   H+ + Octadecanoyl-ACP + 1-octadecanoyl-sn-glycerol 3-phosphate => ACP + 1,2-dioctadecanoyl-sn-glycerol 3-phosphate  (cytosol)
   Genes: MAHDIM_00875

8. 1-octadec-7-enoyl-sn-glycerol 3-phosphate O-acyltransferase (n-C18:1), EC 2.3.1.51
   Octadecenoyl-ACP + 1-octadec-11-enoyl-sn-glycerol 3-phosphate => ACP + 1,2-dioctadec-11-enoyl-sn-glycerol 3-phosphate  (cytosol)
   Genes: MAHDIM_00875

9. palmitoyl-1-acylglycerol-3-phosphate O-acyltransferase, EC 2.3.1.51
   Palmitoyl-CoA + 1-hexadecanoyl-sn-glycerol 3-phosphate => CoA + 1,2-dihexadecanoyl-sn-glycerol 3-phosphate  (cytosol)
   Genes: MAHDIM_00875

10. myristoyl-1-acylglycerol-3-phosphate O-acyltransferase, EC 2.3.1.51
   H+ + Myristoyl-CoA + 1-tetradecanoyl-sn-glycerol 3-phosphate => CoA + 1,2-ditetradecanoyl-sn-glycerol 3-phosphate  (cytosol)
   Genes: MAHDIM_00875
   MetaNetX MNXR120587

11. stearoyl-1-acylglycerol-3-phosphate O-acyltransferase, EC 2.3.1.51
   H+ + strcoa + 1-octadecanoyl-sn-glycerol 3-phosphate => CoA + 1,2-dioctadecanoyl-sn-glycerol 3-phosphate  (cytosol)
   Genes: MAHDIM_00875

12. isoheptadecanoyl-1-acylglycerol-3-phosphate O-acyltransferase, EC 2.3.1.51
   fa11coa + 1-isoheptadecanoyl-sn-glycerol 3-phosphate => H+ + CoA + 1,2-diisoheptadecanoyl-sn-glycerol 3-phosphate  (cytosol)
   Genes: MAHDIM_00875

13. anteisoheptadecanoyl-1-acylglycerol-3-phosphate O-acyltransferase, EC 2.3.1.51
   fa12coa + 1-anteisoheptadecanoyl-sn-glycerol 3-phosphate => H+ + CoA + 1,2-dianteisoheptadecanoyl-sn-glycerol 3-phosphate  (cytosol)
   Genes: MAHDIM_00875

14. isotetradecanoyl-1-acylglycerol-3-phosphate O-acyltransferase, EC 2.3.1.51
   fa1coa + 1-isotetradecanoyl-sn-glycerol 3-phosphate => H+ + CoA + 1,2-diisotetradecanoyl-sn-glycerol 3-phosphate  (cytosol)
   Genes: MAHDIM_00875

15. isopentadecanoyl-1-acylglycerol-3-phosphate O-acyltransferase, EC 2.3.1.51
   fa3coa + 1-isopentadecanoyl-sn-glycerol 3-phosphate => H+ + CoA + 1,2-diisopentadecanoyl-sn-glycerol 3-phosphate  (cytosol)
   Genes: MAHDIM_00875

16. anteisopentadecanoyl-1-acylglycerol-3-phosphate O-acyltransferase, EC 2.3.1.51
   fa4coa + 1-anteisopentadecanoyl-sn-glycerol 3-phosphate => H+ + CoA + 1,2-dianteisopentadecanoyl-sn-glycerol 3-phosphate  (cytosol)
   Genes: MAHDIM_00875

17. isohexadecanoyl-1-acylglycerol-3-phosphate O-acyltransferase, EC 2.3.1.51
   fa6coa + 1-isohexadecanoyl-sn-glycerol 3-phosphate => H+ + CoA + 1,2-diisohexadecanoyl-sn-glycerol 3-phosphate  (cytosol)
   Genes: MAHDIM_00875